420404.10 (emmamglass/ProbioticsAndWomensHealth): Aminobenzoate degradation
Organism: Epilithonimonas hominis
3 reactions and 3 genes.
The model file names no subsystems; reactions are grouped by the subsystem or pathway that their identifiers have in BiGG, VMH, KEGG or MetaCyc, so a group may be only a fragment of its pathway.
Identifiers like lagg:B0E33_10030 are KEGG genes, often of other species, which seem to stand in for this genome's matching genes.

- o-Nitrobenzoate + 2 NADPH + 2 H+ <=> o-Hydroxylaminobenzoate + H2O + 2 NADP in the cytosol. rxn07541 (EC 1.7.1.-), encoded by ag:BAF56676.
- Benzamide + H2O => Benzoate + NH3 in the cytosol. Acylamide aminohydrolase (EC 3.5.1.4), encoded by lagg:B0E33_10030.
- Vanillin + H2O + NAD <=> Vanillate + NADH + 2 H+ in the cytosol. vanillin:NAD oxidoreductase (EC 1.2.1.67), encoded by pstg:E8M01_18255.